Purine conversions in Paramagnetospirillum magneticum
Subsystem of Magnetospirillum magneticum AMB-1 SEED model (ModelSEED/ProjectNotebooks), a genome-scale metabolic model of Paramagnetospirillum magneticum. It holds 17 reactions and 14 genes.

reaction | equation | compartment | EC | gene rule | PMID
rxn00838: IMP:L-aspartate ligase (GDP-forming) | GTP + L-Aspartate + IMP -> Phosphate + GDP + 2 H+ + Adenylosuccinate | cytosol | 6.3.4.4 | peg.2861 | -
rxn00800: N6-(1,2-Dicarboxyethyl)AMP AMP-lyase | Adenylosuccinate <-> AMP + Fumarate | cytosol | 4.3.2.2 | peg.2733 | -
rxn01445: 2'-Deoxyguanosine 5'-monophosphate phosphohydrolase | H2O + dGMP -> Phosphate + H+ + Deoxyguanosine | cytosol | 3.1.3.5 | peg.3247 | -
rxn01352: dGTP triphosphohydrolase | H2O + dGTP <-> H+ + Deoxyguanosine + Triphosphate | cytosol | 3.1.5.1 | peg.2232 | -
rxn01127: ATP:AMP phosphotransferase | ATP + dAMP <-> ADP + dADP | cytosol | 2.7.4.3 | peg.2793 | -
rxn00834: IMP:NAD+ oxidoreductase | H2O + NAD + IMP <-> NADH + H+ + XMP | cytosol | 1.1.1.205 | (peg.1789) or (peg.3382) or (peg.539) or (peg.816) or (peg.825) | -
rxn00917: Xanthosine-5'-phosphate:L-glutamine amido-ligase (AMP-forming) | H2O + ATP + L-Glutamine + XMP -> PPi + AMP + L-Glutamate + H+ + GMP | cytosol | 6.3.5.2 | peg.690 | -
rxn00913: Guanosine 5'-monophosphate phosphohydrolase | H2O + GMP -> Phosphate + H+ + Guanosine | cytosol | 3.1.3.5 | peg.3247 | -
rxn01961: Xanthosine 5'-phosphate phosphohydrolase | H2O + XMP -> Phosphate + H+ + Xanthosine | cytosol | 3.1.3.5 | peg.3247 | -
rxn01507: 2'-Deoxyadenosine 5'-monophosphate phosphohydrolase | H2O + dAMP -> Phosphate + H+ + Deoxyadenosine | cytosol | 3.1.3.5 | peg.3247 | -
rxn01544: XMP:pyrophosphate phosphoribosyltransferase | PRPP + XAN -> PPi + XMP | cytosol | 2.4.2.8 | peg.3867 | -
rxn00132: Adenosine 5'-monophosphate phosphohydrolase | H2O + AMP -> Phosphate + H+ + Adenosine | cytosol | 3.1.3.5 | peg.3247 | -
rxn00097: ATP:AMP phosphotransferase | ATP + AMP <-> 2 ADP | cytosol | 2.7.4.3 | peg.2793 | -
rxn00237: ATP:nucleoside-diphosphate phosphatransferase | ATP + GDP <-> ADP + GTP | cytosol | 2.7.4.6 | peg.3203 | -
rxn00915: GMP:pyrophosphate phosphoribosyltransferase | PRPP + Guanine -> PPi + GMP | cytosol | 2.4.2.7 | peg.3867 | -
rxn00139: AMP:pyrophosphate phosphoribosyltransferase | PRPP + Adenine -> PPi + AMP | cytosol | 2.4.2.7 | peg.2536 | -
rxn00831: Inosine 5'-monophosphate phosphohydrolase | H2O + IMP -> Phosphate + H+ + Inosine | cytosol | 3.1.3.5 | peg.3247 | -

Genes: peg.2861, peg.690, peg.3247, peg.2733, peg.2232, peg.2793, peg.1789, peg.3382, peg.539, peg.816, peg.825, peg.3867, peg.3203, peg.2536